# Nucleotide metabolism - Gottschalkia acidurici
KEGG pathway cad01232
Organism: Gottschalkia acidurici (Prokaryotes > Bacteria > other Bacillota > Gottschalkia)
The steps and any description are KEGG's general ones. This genome's genes are matched to them by orthology.
Class: Pathway map

[Adenine ribonucleotide degradation, AMP => Urate (module M00958, partly present)]
Step 1: AMP => IMP. Reaction R00181. No gene is listed for this step.
Step 2: IMP => Inosine. IMP + H2O <=> Inosine + Orthophosphate (R01126, EC 3.1.3.5). Catalysed by 5'-nucleotidase / UDP-sugar diphosphatase: ushA (Curi_c26850).
Step 3: From the substrate of step 1: AMP => Adenosine. AMP + H2O <=> Adenosine + Orthophosphate (R00183, EC 3.1.3.5). Catalysed by 5'-nucleotidase / UDP-sugar diphosphatase: ushA.
Step 4: Adenosine => Inosine. Adenosine + H2O <=> Inosine + Ammonia (R01560, EC 3.5.4.4). Catalysed by purine-nucleoside/S-methyl-5'-thioadenosine phosphorylase / adenosine deaminase: Curi_c13130.
Step 5: Inosine <=> Hypoxanthine. Inosine + Orthophosphate <=> Hypoxanthine + alpha-D-Ribose 1-phosphate (R01863, EC 2.4.2.1). Catalysed by purine-nucleoside phosphorylase: punA (Curi_c14050); purine-nucleoside/S-methyl-5'-thioadenosine phosphorylase / adenosine deaminase: Curi_c13130.
Step 6: Hypoxanthine => Xanthine. Reaction R01768 or R01769. No gene is listed for this step.
Step 7: Xanthine => Urate. Reaction R02103 or R02107. No gene is listed for this step.

[Guanine ribonucleotide biosynthesis, IMP => GDP,GTP (module M00050, partly present)]
Step 1: IMP => Xanthosine 5'-phosphate. Reaction R01130. No gene is listed for this step.
Step 2: Xanthosine 5'-phosphate => GMP. ATP + Xanthosine 5'-phosphate + Ammonia <=> AMP + Diphosphate + GMP (R01230, EC 6.3.5.2). Catalysed by GMP synthase (glutamine-hydrolysing): guaA (Curi_c02980). Alternatively: ATP + Xanthosine 5'-phosphate + L-Glutamine + H2O <=> AMP + Diphosphate + GMP + L-Glutamate (R01231, EC 6.3.5.2). Catalysed by GMP synthase (glutamine-hydrolysing): guaA.
Step 3: GMP <=> GDP. ATP + GMP <=> ADP + GDP (R00332, EC 2.7.4.8). Catalysed by guanylate kinase: Curi_c14480, gmk (Curi_c16890).
Step 4: GDP <=> GTP. Reaction R00330. No gene is listed for this step.

[Guanine ribonucleotide degradation, GMP => Urate (module M00959, partly present)]
Step 1: GMP => Guanosine. GMP + H2O <=> Guanosine + Orthophosphate (R01227, EC 3.1.3.5). Catalysed by 5'-nucleotidase / UDP-sugar diphosphatase: ushA.
Step 2: Guanosine <=> Guanine. Guanosine + Orthophosphate <=> Guanine + alpha-D-Ribose 1-phosphate (R02147, EC 2.4.2.1). Catalysed by purine-nucleoside phosphorylase: punA; purine-nucleoside/S-methyl-5'-thioadenosine phosphorylase / adenosine deaminase: Curi_c13130.
Step 3: Guanine => Xanthine. Guanine + H2O <=> Xanthine + Ammonia (R01676, EC 3.5.4.3). Catalysed by guanine deaminase: guaD1 (Curi_c00270), guaD2 (Curi_c19450).
Step 4: Xanthine => Urate. Reaction R02103 or R02107. No gene is listed for this step.

[Further reactions]
  ADP => dADP. dADP + Thioredoxin disulfide + H2O <=> Thioredoxin + ADP (R02017, EC 1.17.4.1). Catalysed by ribonucleoside-diphosphate reductase alpha chain: nrdZ (Curi_c23480).
  GDP => dGDP. dGDP + Thioredoxin disulfide + H2O <=> GDP + Thioredoxin (R02019, EC 1.17.4.1). Catalysed by ribonucleoside-diphosphate reductase alpha chain: nrdZ.
  CDP => dCDP. dCDP + Thioredoxin disulfide + H2O <=> Thioredoxin + CDP (R02024, EC 1.17.4.1). Catalysed by ribonucleoside-diphosphate reductase alpha chain: nrdZ.
  UDP <=> dUDP. dUDP + Thioredoxin disulfide + H2O <=> Thioredoxin + UDP (R02018, EC 1.17.4.1). Catalysed by ribonucleoside-diphosphate reductase alpha chain: nrdZ.
  dUMP => dTMP. 5,10-Methylenetetrahydrofolate + dUMP + NADPH + H+ <=> Tetrahydrofolate + dTMP + NADP+ (R06613, EC 2.1.1.148). Catalysed by thymidylate synthase (FAD): thyX (Curi_c22850).
  dTMP => dTDP. ATP + dTMP <=> ADP + dTDP (R02094, EC 2.7.4.9). Catalysed by dTMP kinase: tmk (Curi_c01110).
  AMP <=> ADP. ATP + AMP <=> 2 ADP (R00127, EC 2.7.4.3). Catalysed by adenylate kinase: adk (Curi_c22420).
  UMP <=> UDP. ATP + UMP <=> ADP + UDP (R00158, EC 2.7.4.22). Catalysed by uridylate kinase: pyrH (Curi_c15690).
  Adenine <=> AMP. AMP + Diphosphate <=> Adenine + 5-Phospho-alpha-D-ribose 1-diphosphate (R00190, EC 2.4.2.7). Catalysed by adenine phosphoribosyltransferase: apt (Curi_c17360).
  Adenine => Hypoxanthine. Adenine + H2O <=> Hypoxanthine + Ammonia (R01244, EC 3.5.4.2). Catalysed by adenine deaminase: ade1 (Curi_c04950), ade2 (Curi_c09560), ade3 (Curi_c29030).
  Hypoxanthine => IMP. IMP + Diphosphate <=> Hypoxanthine + 5-Phospho-alpha-D-ribose 1-diphosphate (R01132, EC 2.4.2.8). Catalysed by hypoxanthine phosphoribosyltransferase: hpt (Curi_c23680).
  dGMP => Deoxyguanosine. dGMP + H2O <=> Deoxyguanosine + Orthophosphate (R01968, EC 3.1.3.5). Catalysed by 5'-nucleotidase / UDP-sugar diphosphatase: ushA.
  Deoxyguanosine <=> Guanine. Deoxyguanosine + Orthophosphate <=> Guanine + 2-Deoxy-D-ribose 1-phosphate (R01969, EC 2.4.2.1). Catalysed by purine-nucleoside phosphorylase: punA.
  Guanine => GMP. GMP + Diphosphate <=> Guanine + 5-Phospho-alpha-D-ribose 1-diphosphate (R01229, EC 2.4.2.22, 2.4.2.8). Catalysed by hypoxanthine phosphoribosyltransferase: hpt; xanthine phosphoribosyltransferase: xpt (Curi_c11890).
  dGMP <=> dGDP. ATP + dGMP <=> ADP + dGDP (R02090, EC 2.7.4.8). Catalysed by guanylate kinase: Curi_c14480, gmk.
  Cytosine => Uracil. Cytosine + H2O <=> Uracil + Ammonia (R00974, EC 3.5.4.1). Catalysed by cytosine/creatinine deaminase: codA1 (Curi_c04990), codA2 (Curi_c05550).
  Uracil => UMP. UMP + Diphosphate <=> Uracil + 5-Phospho-alpha-D-ribose 1-diphosphate (R00966, EC 2.4.2.9). Catalysed by uracil phosphoribosyltransferase: upp (Curi_c01930); pyrimidine operon attenuation protein / uracil phosphoribosyltransferase: pyrR (Curi_c16940).
  UMP => Uridine. UMP + H2O <=> Uridine + Orthophosphate (R00963, EC 3.1.3.5). Catalysed by 5'-nucleotidase / UDP-sugar diphosphatase: ushA.
  Uridine => UMP. ATP + Uridine <=> ADP + UMP (R00964, EC 2.7.1.48). Catalysed by uridine kinase: Curi_c18380, Curi_c20430.
  Uridine => UMP. GTP + Uridine <=> GDP + UMP (R00968, EC 2.7.1.48). Catalysed by uridine kinase: Curi_c18380, Curi_c20430.
  Uridine <=> Uracil. Uridine + Orthophosphate <=> Uracil + alpha-D-Ribose 1-phosphate (R01876, EC 2.4.2.2). Catalysed by pyrimidine-nucleoside phosphorylase: pdp (Curi_c14060).
  CMP => Cytidine. CMP + H2O <=> Cytidine + Orthophosphate (R00511, EC 3.1.3.5). Catalysed by 5'-nucleotidase / UDP-sugar diphosphatase: ushA.
  Cytidine => CMP. ATP + Cytidine <=> ADP + CMP (R00513, EC 2.7.1.48). Catalysed by uridine kinase: Curi_c18380, Curi_c20430.
  CMP <=> CDP. ATP + CMP <=> ADP + CDP (R00512, EC 2.7.4.25). Catalysed by CMP/dCMP kinase: cmk (Curi_c14340).
  Cytidine => CMP. GTP + Cytidine <=> GDP + CMP (R00517, EC 2.7.1.48). Catalysed by uridine kinase: Curi_c18380, Curi_c20430.
  Cytidine => Uridine. Cytidine + H2O <=> Uridine + Ammonia (R01878, EC 3.5.4.5). Catalysed by cytidine deaminase: Curi_c07530, cdd (Curi_c18110).
  Cytidine <=> Cytosine. Cytidine + Orthophosphate <=> Cytosine + alpha-D-Ribose 1-phosphate (R02296, EC 2.4.2.2). Catalysed by pyrimidine-nucleoside phosphorylase: pdp.
  dCMP => dUMP. dCMP + H2O <=> dUMP + Ammonia (R01663, EC 3.5.4.12). Catalysed by dCMP deaminase: Curi_c01940.
  dUMP => dUDP. ATP + dUMP <=> ADP + dUDP (R02098, EC 2.7.4.9). Catalysed by dTMP kinase: tmk.
  dUMP => Deoxyuridine. dUMP + H2O <=> Deoxyuridine + Orthophosphate (R02102, EC 3.1.3.5). Catalysed by 5'-nucleotidase / UDP-sugar diphosphatase: ushA.
  dCMP => Deoxycytidine. dCMP + H2O <=> Deoxycytidine + Orthophosphate (R01664, EC 3.1.3.5). Catalysed by 5'-nucleotidase / UDP-sugar diphosphatase: ushA.
  dCMP <=> dCDP. ATP + dCMP <=> ADP + dCDP (R01665, EC 2.7.4.25). Catalysed by CMP/dCMP kinase: cmk.
  Deoxycytidine => Deoxyuridine. Deoxycytidine + H2O <=> Deoxyuridine + Ammonia (R02485, EC 3.5.4.5). Catalysed by cytidine deaminase: Curi_c07530, cdd.
  dTMP => Thymidine. dTMP + H2O <=> Thymidine + Orthophosphate (R01569, EC 3.1.3.5). Catalysed by 5'-nucleotidase / UDP-sugar diphosphatase: ushA.
  Thymidine <=> Thymine. Thymidine + Orthophosphate <=> Thymine + 2-Deoxy-D-ribose 1-phosphate (R01570, EC 2.4.2.2). Catalysed by pyrimidine-nucleoside phosphorylase: pdp.
  Adenosine <=> Adenine. Adenosine + Orthophosphate <=> Adenine + alpha-D-Ribose 1-phosphate (R01561, EC 2.4.2.1). Catalysed by purine-nucleoside phosphorylase: punA; purine-nucleoside/S-methyl-5'-thioadenosine phosphorylase / adenosine deaminase: Curi_c13130.
  Xanthine => Xanthosine 5'-phosphate. Xanthosine 5'-phosphate + Diphosphate <=> Xanthine + 5-Phospho-alpha-D-ribose 1-diphosphate (R02142, EC 2.4.2.22, 2.4.2.8). Catalysed by hypoxanthine phosphoribosyltransferase: hpt; xanthine phosphoribosyltransferase: xpt.
  Xanthosine 5'-phosphate => Xanthosine. Xanthosine 5'-phosphate + H2O <=> Xanthosine + Orthophosphate (R02719, EC 3.1.3.5). Catalysed by 5'-nucleotidase / UDP-sugar diphosphatase: ushA.
  Xanthosine <=> Xanthine. Xanthosine + Orthophosphate <=> Xanthine + alpha-D-Ribose 1-phosphate (R02297, EC 2.4.2.1). Catalysed by purine-nucleoside phosphorylase: punA.
  ATP => ADP. ATP + H2O <=> ADP + Orthophosphate (R00086, EC 3.6.1.15). Catalysed by nucleoside-triphosphatase: Curi_c25490.
  ATP => dATP. ATP + Formate <=> dATP + CO2 + H2O (R11634, EC 1.1.98.6). Catalysed by ribonucleoside-triphosphate reductase (formate): nrdD (Curi_c17880).
  GTP => dGTP. GTP + Formate <=> dGTP + CO2 + H2O (R11633, EC 1.1.98.6). Catalysed by ribonucleoside-triphosphate reductase (formate): nrdD.
  UTP => dUTP. UTP + Formate <=> dUTP + CO2 + H2O (R11635, EC 1.1.98.6). Catalysed by ribonucleoside-triphosphate reductase (formate): nrdD.
  CTP => dCTP. CTP + Formate <=> dCTP + CO2 + H2O (R11636, EC 1.1.98.6). Catalysed by ribonucleoside-triphosphate reductase (formate): nrdD.
  XTP => Xanthosine 5'-phosphate. XTP + H2O <=> Xanthosine 5'-phosphate + Diphosphate (R02720, EC 3.6.1.66). Catalysed by XTP/dITP diphosphohydrolase: Curi_c03270.
  dITP => 2'-Deoxyinosine 5'-phosphate. dITP + H2O <=> 2'-Deoxyinosine 5'-phosphate + Diphosphate (R03531, EC 3.6.1.66). Catalysed by XTP/dITP diphosphohydrolase: Curi_c03270.
  2'-Deoxyinosine 5'-phosphate => Deoxyinosine. 2'-Deoxyinosine 5'-phosphate + H2O <=> Deoxyinosine + Orthophosphate (R12958, EC 3.1.3.5). Catalysed by 5'-nucleotidase / UDP-sugar diphosphatase: ushA.
  Deoxyinosine <=> Hypoxanthine. Deoxyinosine + Orthophosphate <=> Hypoxanthine + 2-Deoxy-D-ribose 1-phosphate (R02748, EC 2.4.2.1). Catalysed by purine-nucleoside phosphorylase: punA.
  dAMP <=> dADP. ATP + dAMP <=> ADP + dADP (R01547, EC 2.7.4.3). Catalysed by adenylate kinase: adk.
  dAMP => Deoxyadenosine. dAMP + H2O <=> Deoxyadenosine + Orthophosphate (R02088, EC 3.1.3.5). Catalysed by 5'-nucleotidase / UDP-sugar diphosphatase: ushA.
  Deoxyadenosine <=> Adenine. Deoxyadenosine + Orthophosphate <=> Adenine + 2-Deoxy-D-ribose 1-phosphate (R02557, EC 2.4.2.1). Catalysed by purine-nucleoside phosphorylase: punA.
